One subsystem of Model Exported from COBRA Toolbox (emilpaulitz/PCM), a genome-scale metabolic model of an organism or community that the file does not name: 12 reactions and 29 genes.

reaction | equation | compartment | EC | gene rule | PMID
Acetate:CoA ligase (AMP-forming) | Adenosine 5-triphosphate + CoA + Acetate -> Diphosphate, Pyrophosphate + Adenosine 5-monophosphate + [FA0705] CoA 2:0 [Acetyl coenzyme A] | chloroplast | 6.2.1.1 | lcl_JAMSHJ010000003.1_prot_KAI5427876.1_4266 | -
acetyl-CoA:oxaloacetate C-acetyltransferase (thioester-hydrolysing) | H2O, water + [FA0705] CoA 2:0 [Acetyl coenzyme A] + Oxaloacetate -> CoA + H+, proton + Citrate | chloroplast | 2.3.3.1, 2.3.3.3, 2.3.3.5, 2.3.3.16 | - | -
L-glutamate:ferredoxin oxidoreductase (transaminating) | alpha-Ketoglutarate, 2-Oxoglutarate + Glutamine + 2 H+, proton + 2 Reduced ferredoxin -> 2 Glutamate + 2 Oxidized ferredoxin | chloroplast | 1.4.7.1 | KIW84_032656 or KIW84_061046 or lcl_JAMSHJ010000003.1_prot_KAI5427318.1_3708 or lcl_JAMSHJ010000006.1_prot_KAI5394196.1_1550 or lcl_JAMSHJ010000006.1_prot_KAI5394197.1_1549 or lcl_JAMSHJ010000006.1_prot_KAI5394198.1_1551 | -
acetyl-CoA:acetyl-CoA C-acetyltransferase | 2 [FA0705] CoA 2:0 [Acetyl coenzyme A] + 4 H+, proton <-> CoA + Acetoacetyl-CoA | chloroplast | 2.3.1.16, 2.3.1.9 | lcl_JAMSHJ010000002.1_prot_KAI5432613.1_108 | -
citrate hydro-lyase (cis-aconitate-forming) | Citrate <-> H2O, water + cis-Aconitate | chloroplast | 4.2.1.3 | KIW84_057354 or KIW84_075410 or lcl_JAMSHJ010000002.1_prot_KAI5438690.1_6185 or lcl_JAMSHJ010000004.1_prot_KAI5421991.1_7667 or lcl_JAMSHJ010000004.1_prot_KAI5421992.1_7668 or lcl_JAMSHJ010000005.1_prot_KAI5412670.1_10463 or lcl_JAMSHJ010000005.1_prot_KAI5412671.1_10464 or lcl_JAMSHJ010000007.1_prot_KAI5390072.1_7668 | -
isocitrate hydro-lyase (cis-aconitate-forming) | Isocitrate <-> H2O, water + cis-Aconitate | chloroplast | 4.2.1.3 | KIW84_057354 or KIW84_075410 or lcl_JAMSHJ010000002.1_prot_KAI5438690.1_6185 or lcl_JAMSHJ010000004.1_prot_KAI5421991.1_7667 or lcl_JAMSHJ010000004.1_prot_KAI5421992.1_7668 or lcl_JAMSHJ010000005.1_prot_KAI5412670.1_10463 or lcl_JAMSHJ010000005.1_prot_KAI5412671.1_10464 or lcl_JAMSHJ010000007.1_prot_KAI5390072.1_7668 | -
10-formyltetrahydrofolate amidohydrolase | H2O, water + 10-Formyltetrahydrofolate -> Formate + H+, proton + 5,6,7,8-Tetrahydrofolate | chloroplast | 3.5.1.10 | GRMZM2G019437_T03.CDS or GRMZM2G155626_T01.CDS or GRMZM2G019437_T01.CDS or GRMZM2G019437_T02.CDS or GRMZM2G168281_T01.CDS | -
formate:NAD+ oxidoreductase | NAD+ + Formate <-> NADH + CO2, carbon dioxide | chloroplast | 1.17.1.9 | lcl_JAMSHJ010000001.1_prot_KAI5442419.1_2095 or lcl_JAMSHJ010000001.1_prot_KAI5442420.1_2096 or lcl_JAMSHJ010000003.1_prot_KAI5427328.1_3718 or lcl_JAMSHJ010000004.1_prot_KAI5415768.1_1444 or lcl_JAMSHJ010000007.1_prot_KAI5387805.1_5401 | -
oxalyl-CoA carboxy-lyase (formyl-CoA-forming) | Oxalyl-CoA -> CO2, carbon dioxide + Formyl-CoA | chloroplast | 4.1.1.8 | - | -
methylmalonyl-CoA epimerase | (R)-Methylmalonyl-CoA -> (S)-Methylmalonyl-CoA | chloroplast | 5.1.99.1 | Potri.018G056200 | -
D-glycerate:NAD+ 2-oxidoreductase | NAD+ + Glycerate <-> NADH + Hydroxypyruvate | chloroplast | 1.1.1.26, 1.1.1.29, 1.1.1.81 | - | -
D-glycerate:NADP+ 2-oxidoreductase | NADPH + Hydroxypyruvate -> NADP+ + Glycerate | chloroplast | 1.1.1.79, 1.1.1.81 | lcl_JAMSHJ010000005.1_prot_KAI5413745.1_11538 or lcl_JAMSHJ010000005.1_prot_KAI5413746.1_11539 | -

Genes: KIW84_032656, KIW84_061046, lcl_JAMSHJ010000003.1_prot_KAI5427318.1_3708, lcl_JAMSHJ010000006.1_prot_KAI5394196.1_1550, lcl_JAMSHJ010000006.1_prot_KAI5394197.1_1549, lcl_JAMSHJ010000006.1_prot_KAI5394198.1_1551, lcl_JAMSHJ010000003.1_prot_KAI5427876.1_4266, lcl_JAMSHJ010000001.1_prot_KAI5442419.1_2095, lcl_JAMSHJ010000001.1_prot_KAI5442420.1_2096, lcl_JAMSHJ010000003.1_prot_KAI5427328.1_3718, lcl_JAMSHJ010000004.1_prot_KAI5415768.1_1444, lcl_JAMSHJ010000007.1_prot_KAI5387805.1_5401, KIW84_057354, KIW84_075410, lcl_JAMSHJ010000002.1_prot_KAI5438690.1_6185, lcl_JAMSHJ010000004.1_prot_KAI5421991.1_7667, lcl_JAMSHJ010000004.1_prot_KAI5421992.1_7668, lcl_JAMSHJ010000005.1_prot_KAI5412670.1_10463, lcl_JAMSHJ010000005.1_prot_KAI5412671.1_10464, lcl_JAMSHJ010000007.1_prot_KAI5390072.1_7668, lcl_JAMSHJ010000005.1_prot_KAI5413745.1_11538, lcl_JAMSHJ010000005.1_prot_KAI5413746.1_11539, lcl_JAMSHJ010000002.1_prot_KAI5432613.1_108, GRMZM2G019437_T03.CDS, GRMZM2G155626_T01.CDS, GRMZM2G019437_T01.CDS, GRMZM2G019437_T02.CDS, GRMZM2G168281_T01.CDS, Potri.018G056200

Subsystem: Glyoxylate and dicarboxylate metabolism